AGORA2 Alistipes timonensis JC136: Pyrimidine catabolism
Organism: Alistipes timonensis JC136
8 reactions and 4 genes.

- dCMP + H2O + H+ <-> dUMP + Ammonium in the cytosol. DCMP Deaminase (EC 3.5.4.12), encoded by BLU78_RS03360. Rhea 22927; KEGG R01663; MetaNetX MNXR97185.
- dUMP + H2O -> Deoxyuridine + phosphate in the cytosol. 5-Nucleotidase (dUMP) (EC 3.1.3.5, 3.1.3.89), encoded by BLU78_RS10415 or surE [BLU78_RS06800]. Rhea 29358; KEGG R02102; MetaNetX MNXR102028.
- H2O + UMP -> phosphate + Uridine in the cytosol. 5-Nucleotidase (UMP) (EC 3.1.3.5), encoded by BLU78_RS10415. Rhea 29362; KEGG R00963; MetaNetX MNXR102032.
- dCMP + H2O -> Deoxycytidine + phosphate in the cytosol. 5-Nucleotidase (dCMP) (EC 3.1.3.5, 3.1.3.89), encoded by BLU78_RS10415. Rhea 29366; KEGG R01664; MetaNetX MNXR102033.
- Deoxycytidine + H2O + H+ -> Deoxyuridine + Ammonium in the cytosol. Deoxycytidine Deaminase (EC 3.5.4.5), encoded by BLU78_RS06640. Rhea 13436; KEGG R02485; MetaNetX MNXR97207.
- CMP + H2O -> Cytidine + phosphate in the cytosol. 5-Nucleotidase (CMP) (EC 3.1.3.5, 3.1.3.91), encoded by BLU78_RS10415. Rhea 29370; KEGG R00511; MetaNetX MNXR102034.
- Cytidine + H2O + H+ -> Ammonium + Uridine in the cytosol. Cytidine Deaminase (EC 3.5.4.5), encoded by BLU78_RS06640. Rhea 16072; KEGG R01878; MetaNetX MNXR97039.
- dTMP + H2O -> phosphate + Thymidine in the cytosol. 5-Nucleotidase (dTMP) (EC 3.1.3.35, 3.1.3.5, 3.1.3.89), encoded by BLU78_RS10415. Rhea 11083; KEGG R01569; MetaNetX MNXR102035.

Genes: BLU78_RS06640, BLU78_RS03360, BLU78_RS10415, surE